Path2Models BMID000000142678: Lysine degradation
Organism: Desulfovibrio hydrothermalis AM13 = DSM 14728
1 reaction and 1 gene.
The model assigns no subsystems; reactions are grouped by the KEGG pathway of their KEGG reaction, so a group may be only a fragment of its pathway. Arrows are two-way because the pipeline did not curate directions.

reaction | equation | compartment | EC | gene rule | PMID
MNXR30562_i: L-2-aminoadipate:2-oxoglutarate aminotransferase | 2-oxoglutarate + L-2-aminoadipate <-> 2-oxoadipate(2-) + L-glutamate | intracellular | 2.6.1.39 | DESAM_21617 | -